One subsystem of TRUNC_070 (petemeng/metagenomics-best-practices), a genome-scale metabolic model of an organism or community that the file does not name: 21 reactions and 3 genes.

reaction | equation | compartment | EC | gene rule | PMID
Succinyl-CoA:acetyl-CoA C-acyltransferase | CoA + 3-Oxoadipyl-CoA → Acetyl-CoA + Succinyl-CoA | cytosol | 2.3.1.16, 2.3.1.9 | TRUNC_070__k141_18579_16 or TRUNC_070__k141_56029_11 | -
Acetyl-CoA:acetyl-CoA C-acetyltransferase | 2 Acetyl-CoA ⇌ CoA + Acetoacetyl-CoA | cytosol | 2.3.1.16, 2.3.1.9 | TRUNC_070__k141_18579_16 or TRUNC_070__k141_56029_11 | -
acetyl-CoA:propanoyl-CoA 2-C-acetyltransferase | Acetyl-CoA + Propionyl-CoA ⇌ CoA + 2-Methylacetoacetyl-CoA | cytosol | 2.3.1.16, 2.3.1.9 | TRUNC_070__k141_18579_16 or TRUNC_070__k141_56029_11 | -
butanoyl-CoA:acetyl-CoA C-butanoyltransferase | Acetyl-CoA + Butyryl-CoA ⇌ CoA + 3-Oxohexanoyl-CoA | cytosol | 2.3.1.16, 2.3.1.9 | TRUNC_070__k141_18579_16 or TRUNC_070__k141_56029_11 | -
Octanoyl-CoA:acetyl-CoA C-acyltransferase | Acetyl-CoA + Octanoyl-CoA ⇌ CoA + 3-Oxodecanoyl-CoA | cytosol | 2.3.1.16, 2.3.1.9 | TRUNC_070__k141_18579_16 or TRUNC_070__k141_56029_11 | -
myristoyl-CoA:acetylCoA C-myristoyltransferase | Acetyl-CoA + Myristoyl-CoA ⇌ CoA + 3-Oxopalmitoyl-CoA | cytosol | 2.3.1.16, 2.3.1.9 | TRUNC_070__k141_18579_16 or TRUNC_070__k141_56029_11 | -
Decanoyl-CoA:acetyl-CoA C-acyltransferase | Acetyl-CoA + Decanoyl-CoA ⇌ CoA + 3-Oxododecanoyl-CoA | cytosol | 2.3.1.16, 2.3.1.9 | TRUNC_070__k141_18579_16 or TRUNC_070__k141_56029_11 | -
Hexanoyl-CoA:acetyl-CoA C-acyltransferase | Acetyl-CoA + Hexanoyl-CoA ⇌ CoA + 3-Oxooctanoyl-CoA | cytosol | 2.3.1.16, 2.3.1.9 | TRUNC_070__k141_18579_16 or TRUNC_070__k141_56029_11 | -
rxn03796 | CoA + Benzoyl acetyl-CoA ⇌ H+ + Acetyl-CoA + Benzoyl-CoA | cytosol | 2.3.1.16, 2.3.1.9 | TRUNC_070__k141_18579_16 or TRUNC_070__k141_56029_11 | -
Acyl-CoA:acetyl-CoA C-acyltransferase | Acetyl-CoA + Acyl-CoA ⇌ CoA + 3-Oxoacyl-CoA | cytosol | 2.3.1.16, 2.3.1.9 | TRUNC_070__k141_18579_16 or TRUNC_070__k141_56029_11 | -
Lauroyl-CoA:acetyl-CoA C-acyltransferase | Acetyl-CoA + Lauroyl-CoA ⇌ CoA + 3-Oxotetradecanoyl-CoA | cytosol | 2.3.1.16, 2.3.1.9 | TRUNC_070__k141_18579_16 or TRUNC_070__k141_56029_11 | -
rxn07681 | Acetyl-CoA + OPC6-CoA ⇌ CoA + 3-Oxo-OPC8-CoA | cytosol | 2.3.1.16, 2.3.1.9 | TRUNC_070__k141_18579_16 or TRUNC_070__k141_56029_11 | -
rxn07685 | Acetyl-CoA + OPC4-CoA ⇌ CoA + 3-Oxo-OPC6-CoA | cytosol | 2.3.1.16, 2.3.1.9 | TRUNC_070__k141_18579_16 or TRUNC_070__k141_56029_11 | -
rxn07689 | Acetyl-CoA + (+)-7-Isojasmonic acid CoA ⇌ CoA + 3-Oxo-OPC4-CoA | cytosol | 2.3.1.16, 2.3.1.9 | TRUNC_070__k141_18579_16 or TRUNC_070__k141_56029_11 | -
rxn07727 | Acetyl-CoA + (4Z,7Z,10Z,13Z,16Z,19Z)-Docosahexaenoyl-CoA ⇌ CoA + (6Z,9Z,12Z,15Z,18Z,21Z)-3-Oxotetracosahexa-6,9,12,15,18,21-enoyl-CoA | cytosol | 2.3.1.16, 2.3.1.9 | TRUNC_070__k141_18579_16 or TRUNC_070__k141_56029_11 | -
rxn07743 | Acetyl-CoA + (4Z,7Z,10Z,13Z,16Z)-Docosapentaenoyl-CoA ⇌ CoA + (6Z,9Z,12Z,15Z,18Z)-3-Oxotetracosapenta-6,9,12,15,18-enoyl-CoA | cytosol | 2.3.1.16, 2.3.1.9 | TRUNC_070__k141_18579_16 or TRUNC_070__k141_56029_11 | -
7-methyl-3-oxo-6-octenoyl-CoA:acetyl-CoA C-acyltransferase | CoA + 7-Methyl-3-oxo-6-octenoyl-CoA ⇌ Acetyl-CoA + 5-Methylhex-4-enoyl-CoA | cytosol | 2.3.1.16, 2.3.1.9 | TRUNC_070__k141_18579_16 or TRUNC_070__k141_56029_11 | -
3-methylcrotonyl-CoA:acetyl-CoA C-acyltransferase | CoA + 5-Methyl-3-oxo-4-hexenoyl-CoA ⇌ H+ + Acetyl-CoA + Dimethylacryloyl-CoA | cytosol | 2.3.1.16, 2.3.1.9 | TRUNC_070__k141_18579_16 or TRUNC_070__k141_56029_11 | -
acetyl-CoA C-acyltransferase, putative / 3-ketoacyl-CoA thiolase, putative | CoA + 3alpha,7alpha-Dihydroxy-5beta-24-oxocholestanoyl-CoA → Propionyl-CoA + Chenodeoxyglycocholoyl-CoA | cytosol | 2.3.1.16, 2.3.1.9 | TRUNC_070__k141_18579_16 or TRUNC_070__k141_56029_11 | -
ATP:(R)-glycerate 2-phosphotransferase | ATP + Glycerate → H+ + ADP + 2-Phospho-D-glycerate | cytosol | 2.7.1.165 | TRUNC_070__k141_17028_12 | -
3-ketoacyl-CoA thiolase | CoA + 3-Oxostearoyl-CoA → H+ + Acetyl-CoA + Palmitoyl-CoA | cytosol | 2.3.1.16, 2.3.1.9 | TRUNC_070__k141_18579_16 or TRUNC_070__k141_56029_11 | -

Subsystem: 2-deoxy-D-ribose degradation II